One subsystem of 392021.5 (emmamglass/PATHGENN), a genome-scale metabolic model of Rickettsia rickettsii str. 'Sheila Smith': 4 reactions and 9 genes.
The model file names no subsystems; reactions are grouped by the subsystem or pathway that their identifiers have in BiGG, VMH, KEGG or MetaCyc, so a group may be only a fragment of its pathway.
Gene identifiers with a prefix, such as rak:A1C_05295, appear to be sequence matches in KEGG and can belong to other species.

reaction | equation | compartment | EC | gene rule | PMID
Mannose-1-Phosphate Guanylyltransferase | D-Mannose1-phosphate + GTP => PPi + GDP-mannose | cytosol | 2.7.7.13 | rak:A1C_05295 or rri:A1G_05745 or rsw:MC3_05820 or rhe:Rh054_05740 | -
D-Allose-6-Phosphate Aldose-Ketose-Isomerase | D-Allose 6-phosphate <=> Allulose 6-phosphate | cytosol | 5.3.1.- | rri:A1G_02295 | -
L-Fuculose-1-Phosphate Lactaldehyde-Lyase | L-Fuculose1-phosphate <=> L-Lactaldehyde + Glycerone-phosphate | cytosol | 4.1.2.17 | jan:Jann_0873 | -
D-Mannose 6-phosphate 1,6-phosphomutase | D-Mannose1-phosphate <=> D-mannose-6-phosphate | cytosol | 5.4.2.8 | rri:A1G_03735 or rcm:A1E_02950 or rcc:RCA_02685 | -

Genes: rak:A1C_05295, rri:A1G_05745, rsw:MC3_05820, rhe:Rh054_05740, rri:A1G_02295, jan:Jann_0873, rri:A1G_03735, rcm:A1E_02950, rcc:RCA_02685

Subsystem: Fructose and mannose metabolism